# Cardiolipin Biosynthesis CL(i-13:0/a-13:0/a-17:0/i-22:0) (SMP0055332, PW056249)

Organism: Homo sapiens
Category: Disease

## Summary
Cardiolipin (CL) is an important component of the inner mitochondrial membrane where it constitutes about 20% of the total lipid composition. It is essential for the optimal function of numerous enzymes that are involved in mitochondrial energy metabolism. (Wikipedia) Cardiolipin biosynthesis occurs mainly in the mitochondria, but there also exists an alternative synthesis route for CDP-diacylglycerol that takes place in the endoplasmic reticulum. This second route may supplement this pathway. All membrane-localized enzymes are coloured dark green in the image. First, dihydroxyacetone phosphate (or glycerone phosphate) from glycolysis is used by the cytosolic enzyme glycerol-3-phosphate dehydrogenase [NAD(+)] to synthesize sn-glycerol 3-phosphate. Second, the mitochondrial outer membrane enzyme glycerol-3-phosphate acyltransferase esterifies an acyl-group to the sn-1 position of sn-glycerol 3-phosphate to form 1-acyl-sn-glycerol 3-phosphate (lysophosphatidic acid or LPA). Third, the enzyme 1-acyl-sn-glycerol-3-phosphate acyltransferase converts LPA into phosphatidic acid (PA or 1,2-diacyl-sn-glycerol 3-phosphate) by esterifying an acyl-group to the sn-2 position of the glycerol backbone. PA is then transferred to the inner mitochondrial membrane to continue cardiolipin synthesis. Fourth, magnesium-dependent phosphatidate cytidylyltransferase catalyzes the conversion of PA into CDP-diacylglycerol. Fifth, CDP-diacylglycerol--glycerol-3-phosphate 3-phosphatidyltransferase synthesizes phosphatidylglycerophosphate (PGP). Sixth, phosphatidylglycerophosphatase and protein-tyrosine phosphatase dephosphorylates PGP to form phosphatidylglycerol (PG). Last, cardiolipin synthase catalyzes the synthesis of cardiolipin by transferring a phosphatidyl group from a second CDP-diacylglycerol to PG. It requires a divalent metal cation cofactor. Newly synthesized cardiolipins undergo remodeling, a process carried out by the enzyme tafazzin. A mutated tafazzin gene disrupts this post-synthetic remodeling and causes Barth syndrome (BTHS), an X-linked human disease (PMID: 16973164). BTHS patients seem to lack acyl specificity and consequently, many potential cardiolipin species can exist (PMID: 16226238).

## Reactions and transport
1. NADH + Dihydroxyacetone phosphate + Hydrogen Ion => NAD + Glycerol 3-phosphate; catalyst: Glycerol-3-phosphate dehydrogenase [NAD(+)], cytoplasmic (GPD1)
2. Isotridecanoyl-CoA + Glycerol 3-phosphate => Coenzyme A + LPA(i-13:0/0:0); catalyst: Glycerol-3-phosphate acyltransferase 1, mitochondrial (GPAM)
3. Anteisotridecanoyl-CoA + LPA(i-13:0/0:0) => Coenzyme A + PA(i-13:0/a-13:0); catalyst: 1-acyl-sn-glycerol-3-phosphate acyltransferase epsilon (AGPAT5)
4. Cytidine triphosphate + PA(i-13:0/a-13:0) => CDP-DG(i-13:0/a-13:0) + Pyrophosphate; catalyst: Phosphatidate cytidylyltransferase 2 (CDS2); EC 2.7.7.41
5. CDP-DG(i-13:0/a-13:0) + Glycerol 3-phosphate => Cytidine monophosphate + PGP(i-13:0/a-13:0); catalyst: CDP-diacylglycerol--glycerol-3-phosphate 3-phosphatidyltransferase, mitochondrial (PGS1); EC 2.7.8.5
6. PGP(i-13:0/a-13:0) + Water => PG(i-13:0/a-13:0) + Phosphate; catalyst: Phosphatidylglycerophosphatase and protein-tyrosine phosphatase 1 (PTPMT1)
7. CDP-DG(a-17:0/i-22:0) + PG(i-13:0/a-13:0) => Cytidine monophosphate + CL(i-13:0/a-13:0/a-17:0/i-22:0); catalyst: Cardiolipin synthase (CRLS1)

## Linked pathways
Glycolysis via Dihydroxyacetone phosphate

## Proteins
Phosphatidate cytidylyltransferase 2 (CDS2, O95674); Cardiolipin synthase (CRLS1, Q9UJA2); CDP-diacylglycerol--glycerol-3-phosphate 3-phosphatidyltransferase, mitochondrial (PGS1, Q32NB8); Glycerol-3-phosphate acyltransferase 1, mitochondrial (GPAM, Q9HCL2); Glycerol-3-phosphate dehydrogenase [NAD(+)], cytoplasmic (GPD1, P21695); Phosphatidylglycerophosphatase and protein-tyrosine phosphatase 1 (PTPMT1, Q8WUK0); 1-acyl-sn-glycerol-3-phosphate acyltransferase epsilon (AGPAT5, Q9NUQ2)

## Metabolites
Anteisotridecanoyl-CoA; CDP-DG(a-17:0/i-22:0); CDP-DG(i-13:0/a-13:0); CL(i-13:0/a-13:0/a-17:0/i-22:0); Coenzyme A; Cytidine monophosphate; Cytidine triphosphate; Dihydroxyacetone phosphate; Glycerol 3-phosphate; Hydrogen Ion; Isotridecanoyl-CoA; LPA(i-13:0/0:0); NAD; NADH; PA(i-13:0/a-13:0); PG(i-13:0/a-13:0); PGP(i-13:0/a-13:0); Phosphate; Pyrophosphate; Water

## References
PMID 16678169, PMID 21173190, PMID 22409430, PMID 18238778, PMID 16460752, PMID 24549054, PMID 7772607, PMID 14702039, PMID 17974005